Fatty acid oxidation in Clostridium perfringens C str JGS1495
Subsystem of AGORA2 Clostridium perfringens C str JGS1495, a genome-scale metabolic model of Clostridium perfringens C str JGS1495, version 2.01. It holds 22 reactions and 12 genes.

1. acetyl-CoA C-acyltransferase (butanoyl-CoA) (r), EC 2.3.1.16
   Acetyl-CoA + Butanoyl-CoA <=> 3-Oxohexanoyl-CoA + CoA  (cytosol)
   Genes: CPC_RS11095 or (WP_003452347.1 or CPC_RS11095)

2. acetyl-CoA C-acyltransferase (hexanoyl-CoA) (r), EC 2.3.1.16
   Acetyl-CoA + Hexanoyl-CoA (n-C6:0CoA) <=> 3-Oxooctanoyl-CoA + CoA  (cytosol)
   Genes: CPC_RS11095

3. acetyl-CoA C-acyltransferase (octanoyl-CoA) (r), EC 2.3.1.16
   Acetyl-CoA + Octanoyl-CoA (n-C8:0CoA) <=> 3-Oxodecanoyl-CoA + CoA  (cytosol)
   Genes: CPC_RS11095

4. acetyl-CoA C-acyltransferase (decanoyl-CoA) (r), EC 2.3.1.16
   Acetyl-CoA + Decanoyl-CoA (n-C10:0CoA) <=> 3-Oxododecanoyl-CoA + CoA  (cytosol)
   Genes: CPC_RS11095

5. acetyl-CoA C-acyltransferase (dodecanoyl-CoA) (r), EC 2.3.1.16
   Acetyl-CoA + Dodecanoyl-CoA (n-C12:0CoA) <=> 3-Oxotetradecanoyl-CoA + CoA  (cytosol)
   Genes: CPC_RS11095

6. acetyl-CoA C-acyltransferase (tetradecanoyl-CoA) (r), EC 2.3.1.16
   Acetyl-CoA + Tetradecanoyl-CoA (n-C14:0CoA) <=> 3-oxopalmitoyl-CoA(4-) + CoA  (cytosol)
   Genes: CPC_RS11095

7. O-Acylcarnitine acylhydrolase
   H2O + O-Acylcarnitine <=> R total + L-Carnitine + H+  (cytosol)
   Genes: WP_003448693.1

8. Acetyl Coenzyme A Acp Transacylase, EC 2.3.1.38
   acyl carrier protein + Acetyl-CoA <=> Acetyl-ACP + CoA  (cytosol)
   Genes: CPC_RS01330 and CPC_RS01315

9. fatty-acid-CoA thioesterase (hexadecanoate), EC 3.1.2.2, 3.1.2.22
   H2O + Palmitoyl-CoA (n-C16:0CoA) => CoA + H+ + Hexadecanoate (n-C16:0)  (cytosol)
   Genes: WP_003452132.1

10. fatty-acid-CoA thioesterase (octadecanoate), EC 3.1.2.2
   H2O + Stearoyl-CoA (n-C18:0CoA) => CoA + H+ + octadecanoate (n-C18:0)  (cytosol)
   Genes: WP_003452132.1

11. fatty-acid-CoA thioesterase (octadecenoate)
   H2O + Octadecenoyl-CoA (n-C18:1CoA) => CoA + H+ + octadecenoate (n-C18:1)  (cytosol)
   Genes: WP_003452132.1

12. (3S)-3-Hydroxyacyl-CoA:NAD+ oxidoreductase
   (S)-3-Hydroxyacyl-CoA + NAD+ <=> 3-Oxoacyl-CoA + H+ + NADH  (cytosol)
   Genes: CPC_RS15965

13. (S)-3-Hydroxybutanoyl-CoA:NADP+ oxidoreductase
   3-Hydroxybutanoyl-CoA + NADP+ <=> Acetoacetyl-CoA + 2 H+ + NADPH  (cytosol)
   Genes: CPC_RS15965 or I6G60_RS03715

14. Palmitoyl Coenzyme A Hydrolase, EC 3.1.2.2
   H2O + alpha-Linolenoyl-CoA => CoA + H+ + alpha-linolenate  (cytosol)
   Genes: WP_003452132.1

15. Palmitoyl Coenzyme A Hydrolase, EC 3.1.2.2
   H2O + timnodonyl coenzyme A => CoA + H+ + timnodonic acid C20:5, n-3  (cytosol)
   Genes: WP_003452132.1

16. Palmitoyl Coenzyme A Hydrolase, EC 3.1.2.2
   cervonyl coenzyme A + H2O => CoA + cervonic acid, C22:6 n-3 + H+  (cytosol)
   Genes: WP_003452132.1

17. Palmitoyl Coenzyme A Hydrolase, EC 3.1.2.2
   H2O + linoleic coenzyme A => CoA + H+ + linoleate  (cytosol)
   Genes: WP_003452132.1

18. Palmitoyl Coenzyme A Hydrolase, EC 3.1.2.2
   H2O + gamma-linolenoyl-CoA(4-) => CoA + H+ + gamma-linolenate  (cytosol)
   Genes: WP_003452132.1

19. Palmitoyl Coenzyme A Hydrolase, EC 3.1.2.2
   dihomo-gamma-linolenyl coenzyme A + H2O => CoA + dihomo-gamma-linolenic acid (n-6) + H+  (cytosol)
   Genes: WP_003452132.1

20. Palmitoyl Coenzyme A Hydrolase, EC 3.1.2.2
   arachidonoyl-CoA(4-) + H2O => arachidonate + CoA + H+  (cytosol)
   Genes: WP_003452132.1

21. Malonyl Coenzyme A-Acp Transacylase, EC 2.3.1.85
   acyl carrier protein + Malonyl-CoA <=> CoA + Malonyl-[acyl-carrier protein]  (cytosol)
   Genes: WP_003448910.1 or CPC_RS01325

22. Palmitoyl-CoA:retinol O-acyltransferase
   O2 + Palmitoyl-CoA (n-C16:0CoA) + All-trans-Retinol => Retinyl Palmitate + CoA + H2O  (cytosol)
   Genes: WP_004455815.1 or CPC_RS02975

Genes: CPC_RS11095, WP_003452347.1, WP_003448693.1, CPC_RS01330, CPC_RS01315, WP_003452132.1, CPC_RS15965, I6G60_RS03715, WP_003448910.1, CPC_RS01325, WP_004455815.1, CPC_RS02975